One subsystem of AGORA2 Bacillus cereus VD196, a genome-scale metabolic model of Bacillus cereus VD196, version 2.01: 24 reactions and 30 genes.

1. aconitase (half-reaction A, Citrate hydro-lyase), EC 4.2.1.3
   Citrate <=> cis-Aconitate + H2O  (cytosol)
   Genes: IKE_RS13460 and (IKE_RS13460 or WP_000238565.1)

2. aconitase (half-reaction B, Isocitrate hydro-lyase), EC 4.2.1.3
   cis-Aconitate + H2O <=> Isocitrate  (cytosol)
   Genes: (IKE_RS13460 or WP_000238565.1) and IKE_RS13460

3. isocitrate dehydrogenase NAD irreversible
   Isocitrate + NAD+ => 2-Oxoglutarate + CO2 + NADH  (cytosol)

4. 2-oxoglutarate dehydrogenase, EC 1.2.4.2
   2-Oxoglutarate + H+ + Thiamine diphosphate => 3-Carboxy-1-hydroxypropyl-ThPP + CO2  (cytosol)
   Genes: 1053243.3.250_12.peg or 1053243.3.251_11.peg

5. 3-Carboxy-1-hydroxypropyl-ThPP:lipoamide, EC 1.2.4.2
   3-Carboxy-1-hydroxypropyl-ThPP + lipoamide <=> S-Succinyldihydrolipoamide + Thiamine diphosphate  (cytosol)
   Genes: 1053243.3.250_12.peg or 1053243.3.251_11.peg

6. Isocitrate Dehydrogenase (NADP), EC 1.1.1.42
   Isocitrate + NADP+ => 2-Oxoglutarate + CO2 + NADPH  (cytosol)
   Genes: 1053243.3.5489_7.peg or 1053243.3.5681_7.peg

7. Isocitrate lyase, EC 4.1.3.1
   Isocitrate => glyoxylate + Succinate  (cytosol)
   Genes: 1053243.3.122_41.peg

8. succinate dehydrogenase
   FAD + Succinate => FADH2 + Fumarate  (cytosol)
   Genes: (IKE_RS28580 or WP_000676750.1) and IKE_RS28585 and (WP_001053553.1 or IKE_RS28575)

9. fumarate reductase, EC 1.3.99.1
   Fumarate + Ubiquinol-8 => Ubiquinone-8 + Succinate  (cytosol)

10. succinate dehydrogenase (irreversible), EC 1.3.5.2
   Ubiquinone-8 + Succinate => Fumarate + Ubiquinol-8  (cytosol)
   Genes: 1053243.3.5569_32.peg or 1053243.3.5570_27.peg or 1053243.3.5571_28.peg

11. Fumarase, EC 4.2.1.2
   Fumarate + H2O <=> L-malate  (cytosol)
   Genes: 1053243.3.3303_34.peg or 1053243.3.706_36.peg

12. (S)-Malate:FAD oxidoreductase, irreversible
   FAD + L-malate => FADH2 + Oxaloacetate  (cytosol)
   Genes: WP_000069138.1 or IKE_RS09705

13. Malate Dehydrogenase, EC 1.1.1.299, 1.1.1.37
   L-malate + NAD+ <=> H+ + NADH + Oxaloacetate  (cytosol)
   Genes: 1053243.3.5490_38.peg

14. ITP oxaloacetate carboxy lyase adding ITP phosphoenolpyruvate forming, irreversible
   ITP(3-) + Oxaloacetate => CO2 + IDP(3-) + Phosphoenolpyruvate  (cytosol)
   Genes: IKE_RS14760 or WP_000911750.1

15. Oxaloacetate synthase, reversible, EC 2.3.3.1, 2.3.3.3, 4.1.3.7
   Citrate + CoA + H+ <=> Acetyl-CoA + H2O + Oxaloacetate  (cytosol)
   Genes: 1053243.3.5488.peg

16. phosphoenolpyruvate carboxykinase, EC 4.1.1.49
   ATP + Oxaloacetate => ADP + CO2 + Phosphoenolpyruvate  (cytosol)
   Genes: IKE_RS27290

17. Malate dehydrogenase (ubiquinone 8 as acceptor), EC 1.1.5.4
   L-malate + Ubiquinone-8 => Oxaloacetate + Ubiquinol-8  (cytosol)
   Genes: 1053243.3.1960_40.peg

18. Malate dehydrogenase (menaquinone 8 as acceptor), EC 1.1.5.4
   L-malate + Menaquinone 8 => Menaquinol 8 + Oxaloacetate  (cytosol)
   Genes: 1053243.3.1960_40.peg

19. malic enzyme (NAD), EC 1.1.1.38
   L-malate + NAD+ => CO2 + NADH + Pyruvate  (cytosol)
   Genes: IKE_RS03660 or WP_016124377.1

20. succinate dehydrogenase (irreversible) (menaquinone8)
   Menaquinone 8 + Succinate => Fumarate + Menaquinol 8  (cytosol)
   Genes: 1053243.3.5569_32.peg or 1053243.3.5570_27.peg or 1053243.3.5571_28.peg

21. succinyl-CoA synthetase (ADP-forming), EC 6.2.1.5
   ATP + CoA + Succinate <=> ADP + phosphate + Succinyl-CoA  (cytosol)
   Genes: 1053243.3.2960_20.peg or 1053243.3.2961_21.peg or 1053243.3.5347_20.peg

22. succinyl-CoA:enzyme N6-(dihydrolipoyl)lysine S-succinyltransferase, irreversible
   dihydrolipoamide + Succinyl-CoA => S-Succinyldihydrolipoamide + CoA  (cytosol)
   Genes: 1053243.3.250_12.peg or 1053243.3.251_11.peg

23. Citrate Lyase, EC 4.1.3.6
   Citrate => Acetate + Oxaloacetate  (cytosol)

24. succinate dehyrdogenase, EC 1.3.99.1
   FADH2 + Ubiquinone-8 <=> FAD + Ubiquinol-8  (cytosol)
   Genes: (IKE_RS28585 and (WP_000676750.1 or IKE_RS28580)) or (WP_001053553.1 or IKE_RS28575)

Genes: 1053243.3.250_12.peg, 1053243.3.251_11.peg, IKE_RS13460, WP_000238565.1, 1053243.3.3303_34.peg, 1053243.3.706_36.peg, 1053243.3.5489_7.peg, 1053243.3.5681_7.peg, 1053243.3.122_41.peg, WP_000069138.1, IKE_RS09705, 1053243.3.5490_38.peg, 1053243.3.1960_40.peg, IKE_RS03660, WP_016124377.1, IKE_RS14760, WP_000911750.1, 1053243.3.5488.peg, IKE_RS27290, IKE_RS28580, WP_000676750.1, IKE_RS28585, WP_001053553.1, IKE_RS28575, 1053243.3.5569_32.peg, 1053243.3.5570_27.peg, 1053243.3.5571_28.peg, 1053243.3.2960_20.peg, 1053243.3.2961_21.peg, 1053243.3.5347_20.peg

Subsystem: Citric acid cycle